B_bin.2 (SizheQiu/OralMicroIX): Metabolite Repair
Organism: an organism or community that the file does not name
8 reactions and 2 genes.
The model file names no subsystems; reactions are grouped by the subsystem or pathway that their identifiers have in BiGG, VMH, KEGG or MetaCyc, so a group may be only a fragment of its pathway.

1. NADH hydratase (NADHHR)
   H2O + Nicotinamide adenine dinucleotide - reduced → (R)-NADHX  (cytosol)
   Genes: k141_518944_length_8656_cov_10_0000_9 (can also be spontaneous)

2. NADHX epimerase (NADHXE)
   Adenosine 5'-(3-{5-[(2S)-5-carbamoyl-2-hydroxy-3,4-dihydropyridin-1-yl]-5-deoxy-?-D-ribofuranosyl} dihydrogen diphosphate) ⇌ (R)-NADHX  (cytosol)
   Genes: k141_3449578_length_9765_cov_9_0000_3

3. NADH hydratase (NADHHS)
   H2O + Nicotinamide adenine dinucleotide - reduced → Adenosine 5'-(3-{5-[(2S)-5-carbamoyl-2-hydroxy-3,4-dihydropyridin-1-yl]-5-deoxy-?-D-ribofuranosyl} dihydrogen diphosphate)  (cytosol)
   Genes: k141_518944_length_8656_cov_10_0000_9 (can also be spontaneous)

4. NADHX dehydratase (NADHXD)
   ADP + Adenosine 5'-(3-{5-[(2S)-5-carbamoyl-2-hydroxy-3,4-dihydropyridin-1-yl]-5-deoxy-?-D-ribofuranosyl} dihydrogen diphosphate) → AMP + H+ + Nicotinamide adenine dinucleotide - reduced + Phosphate  (cytosol)
   Genes: k141_3449578_length_9765_cov_9_0000_3

5. NADPH hydratase (NADPHHR)
   H2O + Nicotinamide adenine dinucleotide phosphate - reduced → (R)-NADPHX  (cytosol)
   Genes: k141_518944_length_8656_cov_10_0000_9 (can also be spontaneous)

6. NADPHX epimerase (NADPHXE)
   (R)-NADPHX ⇌ (S)-NADPHX  (cytosol)
   Genes: k141_3449578_length_9765_cov_9_0000_3

7. NADPHX dehydratase (NADPHXD)
   ADP + (S)-NADPHX → AMP + H+ + Nicotinamide adenine dinucleotide phosphate - reduced + Phosphate  (cytosol)
   Genes: k141_3449578_length_9765_cov_9_0000_3

8. NADPH hydratase (NADPHHS)
   H2O + Nicotinamide adenine dinucleotide phosphate - reduced → (S)-NADPHX  (cytosol)
   Genes: k141_518944_length_8656_cov_10_0000_9 (can also be spontaneous)

Genes: k141_518944_length_8656_cov_10_0000_9, k141_3449578_length_9765_cov_9_0000_3